Phenylalanine metabolism in Bacillus thuringiensis (strain BMB171)
Subsystem of Path2Models BMID000000141257, a genome-scale metabolic model of Bacillus thuringiensis (strain BMB171). It holds 20 reactions and 33 genes.
The model assigns no subsystems; reactions are grouped by the KEGG pathway of their KEGG reaction, so a group may be only a fragment of its pathway. Arrows are two-way because the pipeline did not curate directions.

reaction | equation | compartment | EC | gene rule | PMID
MNXR4405_i: Phenylpyruvate:oxygen oxidoreductase (hydroxylating,decarboxylating) | CO(2) + (2-hydroxyphenyl)acetate <-> keto-phenylpyruvate + dioxygen | intracellular | 1.13.11.27 | BMB171_C0214 or MetaCyc_GJBQ_252_MONOMER | -
MNXR4149_i: Phenethylamine:oxygen oxidoreductase (deaminating) | H2O + dioxygen + phenylethylamine <-> NH4(+) + hydrogen peroxide + phenylacetaldehyde | intracellular | 1.4.3.21, 1.4.3.22, 1.4.3.4, 1.4.3.6 | BMB171_C1713 or BMB171_C1799 | -
MNXR59246_i: D-phenylalanine:acceptor oxidoreductase (deaminating) | H2O + D-phenylalanine zwitterion + an oxidized electron acceptor <-> NH4(+) + keto-phenylpyruvate + AH2 | intracellular | 1.4.99.1 | BMB171_C2438 or BMB171_P0145 | -
MNXR706_i: 2-phenylacetamide amidohydrolase | H(+) + H2O + 2-phenylacetamide <-> H(+) + NH4(+) + phenylacetate | intracellular | 3.5.1.4 | BMB171_C1710 or BMB171_C1841 | -
MNXR7121_i: L-phenylalanine:NAD+ oxidoreductase (deaminating) | H2O + NAD(+) + L-phenylalanine <-> H(+) + NADH(2-) + NH4(+) + keto-phenylpyruvate | intracellular | 1.4.1.20, 1.4.1.9 | BMB171_C1351 or BMB171_C1377 or BMB171_C2647 | -
MNXR60328_i: (S)-3-hydroxyacyl-CoA:NAD+ oxidoreductase | H(+) + NADH(2-) + 3-oxoadipyl-CoA(5-) <-> 3-hydroxyadipyl-CoA + NAD(+) | intracellular | 1.1.1.157, 1.1.1.35 | BMB171_C4939 or MetaCyc_GJBQ_5084_MONOMER | -
MNXR353_i: acetaldehyde:NAD+ oxidoreductase (CoA-acetylating) | H(+) + NADH(2-) + acetyl-CoA(4-) <-> CoA + acetaldehyde + NAD(+) | intracellular | 1.2.1.10 | BMB171_C4032 or MetaCyc_GJBQ_5400_MONOMER or MetaCyc_GJBQ_1242_MONOMER or MetaCyc_GJBQ_2649_MONOMER or MetaCyc_GJBQ_3344_MONOMER | -
MNXR15084_i: Phenylethylalcohol:NAD+ oxidoreductase | H(+) + NADH(2-) + phenylacetaldehyde <-> 2-phenylethanol + NAD(+) | intracellular | 1.1.1.1, 1.1.1.90 | MetaCyc_GJBQ_801_MONOMER or MetaCyc_GJBQ_2110_MONOMER or MetaCyc_GJBQ_2499_MONOMER or MetaCyc_GJBQ_2792_MONOMER or MetaCyc_GJBQ_4149_MONOMER | -
MNXR10200_i: L-Phenylalanine:oxygen oxidoreductase (deaminating) | H2O + dioxygen + L-phenylalanine <-> NH4(+) + keto-phenylpyruvate + hydrogen peroxide | intracellular | 1.4.3.2 | BMB171_C1351 or BMB171_C1377 or BMB171_C2647 | -
MNXR32168_i: L-Phenylalanine:2-oxoglutarate aminotransferase | 2-oxoglutarate + L-phenylalanine <-> keto-phenylpyruvate + L-glutamate | intracellular | 2.6.1.1, 2.6.1.24, 2.6.1.42, 2.6.1.5, 2.6.1.57, 2.6.1.58, 2.6.1.60, 2.6.1.7, 2.6.1.9 | BMB171_C1351 or BMB171_C2647 or BMB171_C1377 or MetaCyc_GJBQ_1490_MONOMER or MetaCyc_GJBQ_2717_MONOMER or MetaCyc_GJBQ_4665_MONOMER | -
MNXR14849_i: D-Phenylalanine:2-oxoglutarate aminotransferase | 2-oxoglutarate + D-phenylalanine zwitterion <-> keto-phenylpyruvate + D-glutamate | intracellular | 2.6.1.21 | BMB171_C1987 or BMB171_C4828 | -
MNXR8072_i: L-phenylalanine:pyruvate aminotransferase | pyruvate + L-phenylalanine <-> keto-phenylpyruvate + L-alanine zwitterion | intracellular | 2.6.1.58 | BMB171_C1351 or BMB171_C1377 or BMB171_C2647 | -
MNXR4073_i: Phenylacetate:CoA ligase | diphosphate(3-) + AMP + phenylacetyl-CoA(4-) <-> CoA + ATP + phenylacetate | intracellular | 6.2.1.-, 6.2.1.30 | - | -
MNXR4243_i: L-Phenylalanine,tetrahydrobiopterin:oxygen oxidoreductase (4-hydroxylating) | 5,6,7,8-tetrahydrobiopterin + dioxygen + L-phenylalanine <-> H2O + D-erythro-7,8-dihydrobiopterin + L-tyrosine zwitterion | intracellular | 1.14.16.1 | BMB171_C4020 | -
MNXR19040_i: phenylacetyl-CoA:oxygen oxidoreductase (1,2-epoxidizing) | H2O + 2-(1,2-epoxy-1,2-dihydrophenyl)acetyl-CoA + NADP(+) <-> H(+) + dioxygen + phenylacetyl-CoA(4-) + NADPH | intracellular | 1.14.13.149 | - | -
MNXR209_i: Succinyl-CoA:acetyl-CoA C-acyltransferase | CoA + 3-oxoadipyl-CoA(5-) <-> acetyl-CoA(4-) + succinyl-CoA(5-) | intracellular | 2.3.1.-, 2.3.1.16, 2.3.1.174 | BMB171_C4612 | -
MNXR61239_i: 2-oxepin-2(3H)-ylideneacetyl-CoA hydrolyase | H2O + oxepin-CoA <-> 3-oxo-5,6-dehydrosuberyl-CoA semialdehyde | intracellular | 3.7.1.16 | - | -
MNXR61234_i: 3-oxo-5,6-dehydrosuberyl-CoA semialdehyde:NADP+ oxidoreductase | H2O + 3-oxo-5,6-dehydrosuberyl-CoA semialdehyde + NADP(+) <-> 2 H(+) + 3-oxo-5,6-dehydrosuberyl-CoA + NADPH | intracellular | 1.17.1.7 | - | -
MNXR19039_i: 2-(1,2-epoxy-1,2-dihydrophenyl)acetyl-CoA isomerase | oxepin-CoA <-> 2-(1,2-epoxy-1,2-dihydrophenyl)acetyl-CoA | intracellular | 5.3.3.18 | MetaCyc_GJBQ_2361_MONOMER | -
MNXR7659_i: S-Adenosyl-L-methionine:caffeoyl-CoA 3-O-methyltransferase | H(+) + S-adenosyl-L-homocysteine + feruloyl-CoA <-> S-adenosyl-L-methionine + caffeoyl-CoA | intracellular | 2.1.1.104 | MetaCyc_GJBQ_2261_MONOMER or MetaCyc_GJBQ_4162_MONOMER | -

Genes: BMB171_C1713, BMB171_C1799, BMB171_C0214, MetaCyc_GJBQ_252_MONOMER, BMB171_C1351, BMB171_C2647, BMB171_C1377, MetaCyc_GJBQ_1490_MONOMER, MetaCyc_GJBQ_2717_MONOMER, MetaCyc_GJBQ_4665_MONOMER, BMB171_C1987, BMB171_C4828, BMB171_C2438, BMB171_P0145, BMB171_C1710, BMB171_C1841, BMB171_C4020, BMB171_C4939, MetaCyc_GJBQ_5084_MONOMER, BMB171_C4612, BMB171_C4032, MetaCyc_GJBQ_5400_MONOMER, MetaCyc_GJBQ_1242_MONOMER, MetaCyc_GJBQ_2649_MONOMER, MetaCyc_GJBQ_3344_MONOMER, MetaCyc_GJBQ_2361_MONOMER, MetaCyc_GJBQ_2261_MONOMER, MetaCyc_GJBQ_4162_MONOMER, MetaCyc_GJBQ_801_MONOMER, MetaCyc_GJBQ_2110_MONOMER, MetaCyc_GJBQ_2499_MONOMER, MetaCyc_GJBQ_2792_MONOMER, MetaCyc_GJBQ_4149_MONOMER